One subsystem of NL_bin_23_pep (JianfengLiu1/Biohydrogen_GEMs_iMeta), a genome-scale metabolic model of an organism or community that the file does not name: 16 reactions and 9 genes.
The model file names no subsystems; reactions are grouped by the subsystem or pathway that their identifiers have in BiGG, VMH, KEGG or MetaCyc, so a group may be only a fragment of its pathway.

- N2-Acetyl-L-ornithine + H2O => Acetate + Ornithine in the cytosol. Acetylornithine deacetylase (EC 3.5.1.14, 3.5.1.16), encoded by NL_bin_23_GM001072.
- Carbamoyl phosphate + Ornithine <=> L-Citrulline + H+ + Phosphate in the cytosol. Ornithine carbamoyltransferase (EC 2.1.3.3), encoded by NL_bin_23_GM000580 or NL_bin_23_GM001329.
- H+ + Ornithine => CO2 + Putrescine in the cytosol. Ornithine Decarboxylase (EC 4.1.1.17), encoded by NL_bin_23_GM000029.
- 2-Oxoglutarate + Putrescine => 4-Aminobutanal + L-Glutamate in the cytosol. Putrescine Transaminase (EC 2.6.1.29, 2.6.1.82), encoded by NL_bin_23_GM000589.
- Acetyl-CoA + L-Glutamate => N-Acetyl-L-glutamate + CoA + H+ in the cytosol. N-acetylglutamate synthase (EC 2.3.1.1), no gene assigned.
- N-Acetyl-L-glutamate + ATP => N-Acetyl-L-glutamyl 5-phosphate + ADP in the cytosol. Acetylglutamate kinase (EC 2.7.2.8), no gene assigned.
- N-Acetyl-L-glutamate 5-semialdehyde + NADP+ + Phosphate <=> N-Acetyl-L-glutamyl 5-phosphate + H+ + NADPH in the cytosol. N-acetyl-g-glutamyl-phosphate reductase (EC 1.2.1.38), no gene assigned.
- N2-Acetyl-L-ornithine + 2-Oxoglutarate <=> N-Acetyl-L-glutamate 5-semialdehyde + L-Glutamate in the cytosol. Acetylornithine transaminase (EC 2.6.1.11), no gene assigned.
- L-Proline <=> D-Proline + H+ in the cytosol. PROR, encoded by NL_bin_23_GM001182.
- N(omega)-(L-Arginino)succinate <=> L-Arginine + Fumarate in the cytosol. Argininosuccinate lyase (EC 4.3.2.1), no gene assigned.
- L-Arginine + Pyruvate <=> 2-Oxoarginine + L-Alanine in the cytosol. L Arginine pyruvate transaminase (EC 2.6.1.84), no gene assigned.
- 2-Oxoarginine + H+ => CO2 + 4-Guanidinobutanal in the cytosol. Oxoarginine decarboxylase (EC 4.1.1.75), encoded by NL_bin_23_GM001033.
- 4-Guanidinobutanal + H2O + NAD+ => 4 Guanidinobutanoate + 2 H+ + NADH in the cytosol. 4 Guanidinobutanoate (EC 1.2.1.54), no gene assigned.
- 4 Guanidinobutanoate + H2O => 4-Aminobutanoate + Urea in the cytosol. 4-Guanidinobutanoate amidinohydrolase (EC 3.5.3.7), encoded by NL_bin_23_GM000197.
- 4-Aminobutanoate + 2-Oxoglutarate => L-Glutamate + Succinic semialdehyde in the cytosol. 4-aminobutyrate transaminase (EC 2.6.1.19), no gene assigned.
- H2O + NAD+ + Succinic semialdehyde => 2 H+ + NADH + Succinate in the cytosol. Succinate-semialdehyde dehydrogenase (NAD) (EC 1.2.1.16, 1.2.1.24), encoded by NL_bin_23_GM000083.

Subsystem: Arginine and proline metabolism